AGORA2 Escherichia coli KTE104, a genome-scale metabolic model of Escherichia coli KTE104: subsystems with one or two reactions

- (Hydroxymethylphenyl)succinyl-CoA + NAD+ <-> Benzoylsuccinyl-CoA + H+ + NADH in the cytosol. (3S)-3-Hydroxyacyl-CoA:NAD+ oxidoreductase, encoded by WI5_RS04840 or WI5_RS12750.
- 4-Methylmuconolactone <-> 3-Methylmuconolactone in the cytosol. 4-Carboxymethyl-4-methylbut-2-en-1,4-olide methylmutase, encoded by WP_001298348.1.
Subsystem: Toluene degradation

- 3-hydroxypropanoyl-CoA(4-) <-> H2O + acryloyl-CoA(4-) in the cytosol. 3-Hydroxypropionyl-CoA hydro-lyase, encoded by (WP_001468300.1 or WI5_RS04840 or WP_001059068.1 or WI5_RS12750) or (WI5_RS15730 or WP_001069461.1).
Subsystem: Carbon fixation pathways in prokaryotes

- 2-Aminobut-2-enoate + H2O <-> 2-Oxobutanoate + Ammonium in the cytosol. 2-Aminobut-2-enoate aminohydrolase (spontaneous), encoded by WI5_RS15405.
Subsystem: Glycine, serine and threonine metabolism

- Acyl coenzyme A + 1-Alkenylglycerophosphocholine <-> Choline plasmalogen + CoA + H+ in the cytosol. Acyl-CoA:1-O-alk-1-enyl-glycero-3-phosphocholine 2-O-acyltransferase, encoded by WP_001535672.1.
Subsystem: Ether lipid metabolism

- Biuret + H2O <-> Allophanate + Ammonium in the cytosol. biuret amidohydrolase, encoded by WI5_RS07780 or WP_000114984.1.
- Biuret + H2O + H+ <-> CO2 + Ammonium + Urea in the cytosol. Biuret amidohydrolase, encoded by WP_000114984.1 or WI5_RS07780.
Subsystem: Atrazine degradation

- Benzamide [extracellular space] <-> Benzamide [periplasm]. Benzamide diffusion extracellular to periplasm, no gene assigned.
Subsystem: Transport, extracellular

- (3S)-Citryl-CoA <-> Acetyl-CoA + H+ + Oxaloacetate in the cytosol. (3S)-citryl-CoA oxaloacetate-lyase (acetyl-CoA-forming), encoded by WP_000478684.1 or WI5_RS19955.
Subsystem: C5-branched dibasic acid metabolism

- 2 Ferrocytochrome C + Hydrogen peroxide + 2 H+ -> 2 Ferricytochrome c + 2 H2O in the cytosol. Cytochrome c peroxidase (EC 1.11.1.5), encoded by WP_000784837.1.
- H2O + Diphosphate -> H+ + 2 phosphate in the cytosol. Inorganic Diphosphatase (EC 3.6.1.1), encoded by WP_000055070.1 or WI5_RS02225.
Subsystem: Oxidative phosphorylation

- H2O + Isochorismate -> 2,3-Dihydro-2,3-dihydroxybenzoate + Pyruvate in the cytosol. isochorismatase (EC 3.3.2.1), encoded by WI5_RS22480 or (WI5_RS04950 or WP_001467910.1).
- 2,3-Dihydro-2,3-dihydroxybenzoate + NAD+ <-> 2,3-Dihydroxybenzoate + H+ + NADH in the cytosol. 2,3-dihydro-2,3-dihydroxybenzoate dehydrogenase (EC 1.3.1.28), encoded by WI5_RS22475.
Subsystem: Biosynthesis of siderophore group nonribosomal peptides

- 2,3-Dimethylmalate <-> Propionate + Pyruvate in the cytosol. 2,3-Dimethylmalate pyruvate-lyase, encoded by WP_000639996.1.
Subsystem: Nicotine degradation

- 2-Oxoglutarate + Gibberellin A9 + O2 <-> CO2 + Gibberellin A4 + Succinate in the cytosol. (Gibberellin-9),2-oxoglutarate:oxygen oxidoreductase (3beta-hydroxylating), encoded by WP_000004062.1.
- 2-Oxoglutarate + Gibberellin 20 + O2 -> CO2 + Gibberellin 1 + Succinate in the cytosol. (Gibberellin-20),2-oxoglutarate:oxygen oxidoreductase (3beta-hydroxylating), encoded by WP_000004062.1.
Subsystem: Diterpenoid biosynthesis

- H2O + Lactulose -> D-Fructose + D-Galactose in the cytosol. B-galactosidase (Lactulose), encoded by 1169372.3.348_12.peg.
Subsystem: Heparan sulfate degradation

- L-Glutamyl-tRNA(Glu) + H+ + NADPH -> L-Glutamate 1-semialdehyde + NADP+ + tRNA (Glu) in the cytosol. glutamyl-tRNA reductase (EC 1.2.1.70), encoded by WI5_RS19300 or WP_000173201.1.
- ATP + L-glutamate + tRNA (Glu) -> AMP + L-Glutamyl-tRNA(Glu) + Diphosphate in the cytosol. Glutamyl-tRNA synthetase (EC 6.1.1.17), encoded by WI5_RS12350.
Subsystem: tRNA Charging

- gibberellin A1(1-) + H2O -> GA2 + D-Galactose in the cytosol. Beta-Galactosidase (EC 3.2.1.23), encoded by WI5_RS04300.
Subsystem: Glycosphingolipid metabolism

- 5(S)-HPETE(1-) + 2 Reduced glutathione -> 5(S)-HETE + Oxidized glutathione + H2O in the cytosol. Glutathione Peroxidase (EC 1.11.1.9), encoded by WP_001154199.1 or WI5_RS16375.
Subsystem: Arachidonic acid metabolism

- 3a,7a-Dihydroxy-5b-24-oxocholestanoyl-CoA + CoA -> chenodeoxycholoyl coenzyme a + Propanoyl-CoA in the cytosol. Propanoyl Coenzyme A C-Acyltransferase cytosolic, encoded by WI5_RS04310 or WP_001350624.1.
- NAD+ + 5beta-cholestane-3alpha,7alpha,26-triol <-> H+ + NADH + 3alpha,7alpha-dihydroxy-5beta-cholestan-26-al in the cytosol. Alcohol Dehydrogenase Bile Acid Biosynthesis, encoded by WI5_RS02025 or WP_001519241.1 or WI5_RS19155 or WP_000737365.1 or WP_001288714.1 or WI5_RS22100 or WI5_RS04360 or WI5_RS18265 or WI5_RS06180 or WP_001467879.1 or WI5_RS04145 or WP_000234743.1 or WP_000645188.1 or WP_001058802.1.
Subsystem: Bile acid synthesis

- Protein serine <-> [Protein]-D-serine in the cytosol. [Protein]-L-serine epimerase, encoded by WI5_RS03655 or WP_001468123.1.
- ATP + Protein histidine -> ADP + H+ + Protein N-pros-phosphohistidine in the cytosol. ATP:protein-L-histidine N(pi)-phosphotransferase, encoded by WI5_RS12970 or WI5_RS08675 or WP_000095707.1.
Subsystem: Histone phosphorylation

- cis-2-Methyl-5-isopropylhexa-2,5-dienal + H2O + NAD+ <-> cis-2-Methyl-5-isopropylhexa-2,5-dienoic acid + 2 H+ + NADH in the cytosol. cis-2-Methyl-5-isopropylhexa-2,5-dienal dehydrogenase, encoded by WP_001289180.1 or WP_000799949.1 or WI5_RS07030.
- H2O + NAD+ + trans-2-Methyl-5-isopropylhexa-2,5-dienal <-> 2 H+ + NADH + trans-2-Methyl-5-isopropylhexa-2,5-dienoic acid in the cytosol. trans-2-Methyl-5-isopropylhexa-2,5-dienal dehydrogenase, encoded by WP_001289180.1 or WP_000799949.1 or WI5_RS07030.
Subsystem: Limonene and pinene degradation

- 2-Methylnaphthalene + Fumarate -> Naphthyl-2-methyl-succinic acid in the cytosol. Spore photoproduct lyase (EC 4.1.99.-), encoded by WP_001076989.1.
- Naphthyl-2-methyl-succinic acid + Succinyl-CoA <-> Naphthyl-2-methyl-succinyl-CoA + Succinate in the cytosol. Acetyl-CoA:acetoacetyl-CoA transferase, alpha subunit (EC 2.8.3.8) (EC 2.8.3.-), encoded by (WI5_RS03230 or WI5_RS13325 or WI5_RS16460) and (WI5_RS13320 or WI5_RS03230 or WI5_RS16460).
Subsystem: Naphthalene degradation

- Ornithine <-> D-ornithinium(1+) in the cytosol. Ornithine racemase, encoded by WI5_RS12750 or WI5_RS04840.
Subsystem: D-Arginine and D-ornithine metabolism

- (Z)-Phenylacetaldehyde oxime <-> Benzyl cyanide + H2O in the cytosol. (Z)-phenylacetaldehyde-oxime hydro-lyase, encoded by WI5_RS03215 or WP_000197876.1 or WI5_RS19410.
Subsystem: Cyanoamino acid metabolism

- H2O + pantetheine -> cysteaminium + (R)-Pantothenate in the cytosol. (R)-Pantetheine Amidohydrolase (EC 3.5.1.92), encoded by WP_000368502.1 or WI5_RS16225.
- N-[(R)-pantothenoyl]-L-cysteinate + ATP <-> N-((R)-4-Phosphopantothenoyl)-L-cysteine + ADP + H+ in the cytosol. ATP:Pantothenate 4-Phosphotransferase (EC 2.7.1.33), encoded by WI5_RS03635.
Subsystem: CoA catabolism

- ATP + Lipoate <-> lipoyl-AMP(1-) + Diphosphate in the cytosol. RE1944 (EC 2.3.1.65), encoded by WI5_RS01380 or WI5_RS01385.
Subsystem: Lipoate metabolism

- 1,2-Dehydroreticulinium + NADPH <-> NADP+ + (R)-Reticuline in the cytosol. (R)-reticuline:NADP+ oxidoreductase, encoded by WI5_RS06625.
- S-Adenosyl-L-methionine + Phospholipid olefinic fatty acid <-> S-Adenosyl-L-homocysteine + H+ + Phospholipid methylene fatty acid in the cytosol. S-Adenosyl-L-methionine:unsaturated-phospholipid methyltransferase, encoded by WI5_RS04895.
Subsystem: Isoquinoline alkaloid biosynthesis

- H2O + Sedoheptulose 1,7-bisphosphate -> phosphate + Sedoheptulose 7-phosphate in the cytosol. Sedoheptulose 1,7-bisphosphate 1-phosphohydrolase, encoded by WI5_RS14300.
Subsystem: Carbon fixation in photosynthetic organisms

- H2O + Se-Adenosylselenohomocysteine -> Adenosine + Selenohomocysteine in the cytosol. Se-Adenosylselenohomocysteine Hydrolase (EC 3.3.1.1), encoded by WI5_RS04950 or WP_001467910.1.
- ATP + H2O + Selenide -> AMP + phosphate + Selenophosphate in the cytosol. Selenophosphate Synthase (EC 2.7.9.3), encoded by WI5_RS16135 or (WP_000371928.1 or WP_001296117.1).
Subsystem: Selenoamino acid metabolism